One subsystem of output_pathwaytools_HS (PaulineGHG/aucomana), a genome-scale metabolic model of an organism or community that the file does not name: 3 reactions and 5 genes.

- L-Arabinose <=> L-ribulose in the cytosol. L-arabinose isomerase, encoded by EcHS_A0066.
- L-ribulose + ATP => H+ + L-ribulose 5-phosphate + ADP in the cytosol. L-ribulokinase, encoded by EcHS_A0067.
- L-ribulose 5-phosphate <=> D-xylulose 5-phosphate in the cytosol. L-ribulose-5-phosphate 4-epimerase, encoded by (EcHS_A4442) or (EcHS_A3787) or (EcHS_A0065).

Subsystem: L-arabinose degradation I